AGORA2 Enterococcus faecalis TX0312: Thiamine metabolism
Organism: Enterococcus faecalis TX0312
11 reactions and 20 genes.

- Adenylyl-[ThiS protein] + S-sulfanylcysteine-[IscS protein] + NADPH <=> AMP + HS-[IscS protein] + NADP+ + Thiocarboxy-[ThiS protein] in the cytosol. tRNA uracil 4-sulfurtransferase, encoded by 749505.3.74_15.peg.
- ATP + L-cysteine + 1-deoxy-D-xylulose 5-phosphate + L-tyrosine => 4-Hydroxy-benzyl alcohol + 4-Methyl-5-(2-phosphoethyl)-thiazole + L-alanine + AMP + CO2 + H2O + H+ + Diphosphate in the cytosol. thiazole phosphate synthesis, encoded by unknown gene and (WP_002406764.1 or HMPREF9508_RS06715 or WP_002356959.1 or WP_002406730.1 or HMPREF9508_RS07950) and unknown genes.
- 2-Methyl-4-amino-5-hydroxymethylpyrimidine diphosphate + 4-Methyl-5-(2-phosphoethyl)-thiazole + H+ => Diphosphate + Thiamin monophosphate in the cytosol. thiamine-phosphate diphosphorylase (EC 2.5.1.3), encoded by HMPREF9508_RS06160.
- ATP + Thiamin monophosphate => ADP + Thiamine diphosphate in the cytosol. thiamine-phosphate kinase (EC 2.7.4.16), encoded by HMPREF9508_RS15595 or WP_002355777.1.
- 2-Methyl-4-amino-5-hydroxymethylpyrimidine diphosphate + 4-Methyl-5-[2-(phosphonooxy)ethyl]-1,3-thiazole-2-carboxylate + 2 H+ <=> CO2 + Diphosphate + Thiamin monophosphate in the cytosol. Thiamine-phosphate diphosphorylase, encoded by 749505.3.580_5.peg.
- ATP + Thiamin => AMP + H+ + Thiamine diphosphate in the cytosol. Thiamin Pyrophosphokinase (Ec 2.7.6.2), encoded by HMPREF9508_RS07115.
- ATP + Thiamin => ADP + H+ + Thiamin monophosphate in the cytosol. thiamine kinase (EC 2.7.1.89), encoded by WP_002356818.1.
- H2O + Thiamin => 4-Amino-5-hydroxymethyl-2-methylpyrimidine + 4-Methyl-5-(2-hydroxyethyl)-thiazole + H+ in the cytosol. thiaminase (EC 3.5.99.2), encoded by HMPREF9508_RS06115 or (HMPREF9508_RS09935 or WP_002355352.1 or HMPREF9508_RS10010).
- 4-Amino-5-hydroxymethyl-2-methylpyrimidine + ATP => 4-Amino-2-methyl-5-phosphomethylpyrimidine + ADP + H+ in the cytosol. hydroxymethylpyrimidine kinase (ATP) (EC 2.7.1.49), encoded by HMPREF9508_RS06155.
- 4-Amino-2-methyl-5-phosphomethylpyrimidine + ATP => 2-Methyl-4-amino-5-hydroxymethylpyrimidine diphosphate + ADP in the cytosol. phosphomethylpyrimidine kinase (EC 2.7.4.7), encoded by 749505.3.579_18.peg.
- 4-Methyl-5-(2-hydroxyethyl)-thiazole + ATP => 4-Methyl-5-(2-phosphoethyl)-thiazole + ADP + H+ in the cytosol. hydroxyethylthiazole kinase (EC 2.7.1.50), encoded by HMPREF9508_RS06165 or WP_002356343.1.